Organism: Homo sapiens
Category: Metabolite Pathway / Metabolic

Summary
A triglyceride (TG, triacylglycerol, TAG, or triacylglyceride) is an ester derived from glycerol and three fatty acids. Triglycerides are the main constituents of body fat in humans and other animals, as well as vegetable fat. They are also present in the blood to enable the bidirectional transference of adipose fat and blood glucose from the liver, and are a major component of human skin oils. (Wikipedia) De novo biosynthesis of triglycerides is also known as the phosphatidic acid pathway, and it is mainly associated with the liver and adipose tissue. All membrane-localized enzymes are coloured dark green in the image. First, dihydroxyacetone phosphate (or glycerone phosphate) from glycolysis is used by the cytosolic enzyme glycerol-3-phosphate dehydrogenase [NAD(+)] to synthesize sn-glycerol 3-phosphate. Second, the mitochondrial outer membrane enzyme glycerol-3-phosphate acyltransferase esterifies an acyl-group to the sn-1 position of sn-glycerol 3-phosphate to form 1-acyl-sn-glycerol 3-phosphate (lysophosphatidic acid or LPA). The next three steps are localized to the endoplasmic reticulum membrane. The enzyme 1-acyl-sn-glycerol-3-phosphate acyltransferase converts LPA into phosphatidic acid (1,2-diacyl-sn-glycerol 3-phosphate) by esterifying an acyl-group to the sn-2 position of the glycerol backbone. Next, magnesium-dependent phosphatidate phosphatase catalyzes the conversion of phosphatidic acid into diacylglycerol. Last, the enzyme diacylglycerol O-acyltransferase synthesizes triacylglycerol from diacylglycerol and a fatty acyl-CoA.

Reactions and transport
1. NADH + Dihydroxyacetone phosphate + Hydrogen Ion => NAD + Glycerol 3-phosphate; catalysed by Glycerol-3-phosphate dehydrogenase [NAD(+)], cytoplasmic (GPD1)
2. Tetradecanoyl-CoA + Glycerol 3-phosphate => Coenzyme A + LPA(14:0/0:0); catalysed by Glycerol-3-phosphate acyltransferase 1, mitochondrial (GPAM)
3. Dihomo-gamma-Linolenoyl-CoA + LPA(14:0/0:0) => Coenzyme A + PA(14:0/20:3(8Z,11Z,14Z)); catalysed by 1-acyl-sn-glycerol-3-phosphate acyltransferase alpha (AGPAT1)
4. Water + PA(14:0/20:3(8Z,11Z,14Z)) => DG(14:0/20:3(8Z,11Z,14Z)/0:0) + Phosphate; catalysed by Phosphatidate phosphatase LPIN1 (LPIN1)
5. DG(14:0/20:3(8Z,11Z,14Z)/0:0) + Pentadecanoyl-CoA => Coenzyme A + TG(14:0/20:3(8Z,11Z,14Z)/15:0); catalysed by Diacylglycerol O-acyltransferase 1 (DGAT1)

Linked pathways
Glycolysis via Dihydroxyacetone phosphate

Proteins
Glycerol-3-phosphate acyltransferase 1, mitochondrial (GPAM, Q9HCL2); Glycerol-3-phosphate dehydrogenase [NAD(+)], cytoplasmic (GPD1, P21695); 1-acyl-sn-glycerol-3-phosphate acyltransferase alpha (AGPAT1, Q99943); Diacylglycerol O-acyltransferase 1 (DGAT1, O75907); Phosphatidate phosphatase LPIN1 (LPIN1, Q14693)

Metabolites
Coenzyme A; DG(14:0/20:3(8Z,11Z,14Z)/0:0); Dihomo-gamma-Linolenoyl-CoA; Dihydroxyacetone phosphate; Glycerol 3-phosphate; Hydrogen Ion; LPA(14:0/0:0); NAD; NADH; PA(14:0/20:3(8Z,11Z,14Z)); Pentadecanoyl-CoA; Phosphate; TG(14:0/20:3(8Z,11Z,14Z)/15:0); Tetradecanoyl-CoA; Water

References
PMID 18238778, PMID 21873652, PMID 16214399, PMID 8944226, PMID 24549054, PMID 7772607, PMID 14702039, PMID 17974005

Pathway: De Novo Triacylglycerol Biosynthesis TG(14:0/20:3(8Z,11Z,14Z)/15:0) (SMP0032472, PW033372)